TrL1_transposed_filled_constrained (YahyaFarooqi/AntiGEM): genome-scale metabolic model of Bacillus subtilis subsp. subtilis str. 168
File TrL1_transposed_filled_constrained.xml in the GitHub repository YahyaFarooqi/AntiGEM.

The model has 361 reactions, 364 metabolites and 355 genes. Metabolites by compartment: cytosol 341, extracellular space 23.
The model file names no subsystems; reactions are grouped by the subsystem or pathway that their identifiers have in BiGG, VMH, KEGG or MetaCyc, so a group may be only a fragment of its pathway.

Subsystems (reactions, genes):
- Nucleotide Salvage Pathway: 31, 20
- Lipids: 28, 21
- Cofactor and Prosthetic Group Biosynthesis: 24, 24
- Exchange and demand reactions: 18, 0
- Membrane Lipid Metabolism: 17, 10
- Cell Envelope Biosynthesis: 17, 18
- Purine and Pyrimidine Biosynthesis: 16, 15
- Valine, leucine, and isoleucine metabolism: 15, 15
- Tyrosine, Tryptophan, and Phenylalanine Metabolism: 12, 13
- Transport: 11, 17
- Amino acids and related molecules: 11, 12
- Glycolysis / Gluconeogenesis: 10, 14
- Arginine and proline metabolism: 10, 15
- Transport, extracellular: 9, 6
- Threonine and Lysine Metabolism: 9, 11
- Cell wall: 9, 13
- Folate Metabolism: 8, 10
- Histidine metabolism: 7, 6
- Citric Acid Cycle: 7, 12
- Methionine Metabolism: 7, 6
- Fatty acid synthesis: 7, 9
- Fatty Acid Degradation: 5, 9
- Alternate Carbon Metabolism: 5, 4
- Pentose phosphate pathway: 5, 4
- Nucleotides and nucleic acids: 5, 8
- Alanine and Aspartate Metabolism: 4, 6
- Glycine and Serine Metabolism: 4, 4
- Purine metabolism: 3, 2
- Membrane bioenergetics: 3, 10
- Anaplerotic Reactions: 3, 3
- Valine, leucine and isoleucine degradation: 3, 4
- Pyruvate metabolism: 2, 2
- Nitrogen metabolism: 2, 1
- Coenzymes and prosthetic groups: 2, 2
- Biomass and maintenance functions: 2, 0
- Oxidative Phosphorylation: 2, 12
- Nucleotide Metabolism: 2, 2
- Terpenoid backbone biosynthesis: 2, 0
- Teichoic acid biosynthesis: 2, 3
- Ubiquinone and other terpenoid-quinone biosynthesis: 1, 1
- Methane metabolism: 1, 4
- Fructose and mannose metabolism: 1, 2
- Carbohydrate Metabolism: 1, 1
- Sulfur metabolism: 1, 1
- Alternate Carbon, Butanediol Metabolism: 1, 7
- Purine metabolism (De novo): 1, 2
- Glycerolipid metabolism: 1, 2
- ROS Detoxification: 1, 3
- Cholesterol metabolism: 1, 0
- Folate biosynthesis: 1, 1
- Butanoate metabolism: 1, 0
- Glycerophospholipid metabolism: 1, 1
- Glutamate metabolism: 1, 1
- Pyrimidine metabolism: 1, 1
- Nucleotides: 1, 1
- Carbohydrates and related molecules: 1, 3
- Photorespiration/Glyoxylate Degredation: 1, 2
- Phosphate and sulfur: 1, 2
- Aminosugars metabolism: 1, 2
- UREA CYCLE: 1, 3
- Glyoxylate and dicarboxylate metabolism: 1, 3

Biomass reaction B subtilis biomass  demand: 0.000367 10-Formyltetrahydrofolate + 0.266902 L-Alanine + 0.00467 AMP + 0.193021 L-Arginine + 0.147987 L-Asparagine + 0.148014 L-Aspartate + 105.053 ATP + 0.003205 Calcium + 5e-06 Cardiolipin B subtilis + 0.000251 CDP + 0.001042 CMP + 0.038902 CTP + 0.05699 L-Cysteine + 0.00011 Diglucosyl 1 2 diacylglycerol + 0.022982 DATP + 0.01738 DCTP + 0.017398 DGTP + 0.022899 DTTP + 0.00345 Iron (Fe3+) + 0.00018 GDP + 0.260335 L-Glutamine + 0.260378 L-Glutamate + 0.408288 Glycine + 0.000503 GMP + 0.003624 Glycerol teichoic acid n45 unlinked unsubstituted + 0.002347 Glycerol teichoic acid n45 unlinked D ala substituted + 0.001819 Glycerol teichoic acid n45 unlinked glucose substituted + 0.062667 GTP + 105 H2O + 0.081739 L-Histidine + 0.269905 L-Isoleucine + 0.706312 Potassium + 0.346445 L-Leucine + 7e-06 Lipoteichoic acid n24 linked glucose substituted + 6e-06 Lipoteichoic acid n24 linked N acetyl D glucosamine + 1.8e-05 Lipoteichoic acid n24 linked D alanine substituted + 1.5e-05 Lipoteichoic acid n24 linked unsubstituted + 0.323093 L-Lysine + 2.2e-05 Lysylphophatidylglycerol + 8.6e-05 Monoglucosyl 1 2 diacylglycerol + 0.113326 L-Methionine + 0.101714 Magnesium + 0.000266 Menaquinol 7 + 0.016164 Nicotinamide adenine dinucleotide + 0.000934 Nicotinamide adenine dinucleotide phosphate + 0.000216 Nicotinamide adenine dinucleotide phosphate - reduced + 0.101817 Peptidoglycan subunit of Bacillus subtilis + 0.000176 Phosphatidylglycerol B subtils + 0.175939 L-Phenylalanine + 0.000918 Diphosphate + 0.160642 L-Proline + 0.00056 Phosphatidylethanolamine B subtilis + 0.216213 L-Serine + 6.6e-05 Triglucosyl 1 2 diacylglycerol + 0.003112 Minor teichoic acid acetylgalactosamine glucose phosphate n30 + 0.186317 L-Threonine + 0.054336 L-Tryptophan + 0.110824 L-Tyrosine + 0.041501 UTP + 0.306734 L-Valine => 104.997 ADP + 105 H+ + 104.986 Phosphate